AGORA2 Acinetobacter johnsonii CIP 64 6: Reactions with no subsystem
Organism: Acinetobacter johnsonii CIP 64 6
21 reactions and 12 genes.

1. ATP synthase (four protons for one ATP), periplasmatic
   ADP [cytosol] + 4 H+ [periplasm] + phosphate [cytosol] => ATP [cytosol] + H2O [cytosol] + 3 H+ [cytosol]

2. cytochrome oxidase bd (ubiquinol-8: 2 protons), periplasmatic
   2 H+ [cytosol] + 0.5 O2 [cytosol] + Ubiquinol-8 [cytosol] => H2O [cytosol] + 2 H+ [periplasm] + Ubiquinone-8 [cytosol]

3. FMNH2-dependent monooxygenase, EC 1.14.14.5
   Reduced FMN + Isethionic acid + O2 => FMN + glycolaldehyde + H2O + H+ + Sulfite  (cytosol)
   Genes: F986_RS00080 or WP_004684176.1

4. FMNH2-dependent monooxygenase (methanesulfonate), EC 1.14.14.34, 1.14.14.5, 1.14.14.
   Reduced FMN + methanesulfonate + O2 => formaldehyde + FMN + H2O + H+ + Sulfite  (cytosol)
   Genes: F986_RS00080 or WP_004684176.1

5. FMNH2-dependent monooxygenase (ethanesulfonate)
   ethanesulfonate + Reduced FMN + O2 => Acetaldehyde + FMN + H2O + H+ + Sulfite  (cytosol)
   Genes: WP_004684176.1 or F986_RS00080

6. FMNH2-dependent monooxygenase (butanesulfonate), EC 1.14.14.5
   butanesulfonate + Reduced FMN + O2 => Butanal + FMN + H2O + H+ + Sulfite  (cytosol)
   Genes: WP_004684176.1 or F986_RS00080

7. FMN-dependent monooxygenase (hexanesulfonate)
   Reduced FMN + hexanesulfonate + O2 => FMN + H2O + H+ + hexanal + Sulfite  (cytosol)
   Genes: WP_004684176.1 or F986_RS00080

8. FMNH2-dependent monooxygenase (sulfoacetate)
   Reduced FMN + O2 + sulfoacetate => FMN + glyoxylate + H2O + H+ + Sulfite  (cytosol)
   Genes: WP_004684176.1 or F986_RS00080

9. flavin reductase (NAD), EC 1.5.1.36, 1.5.1.41
   H+ + NADH + Riboflavin => NAD+ + Reduced riboflavin  (cytosol)
   Genes: F986_RS09290

10. ferredoxin oxidoreductase, EC 1.18.1.2
   Reduced ferredoxin + NADP+ <=> Oxidized ferredoxin + H+ + NADPH  (cytosol)
   Genes: F986_RS11945 or F986_RS13865 or WP_004696086.1 or WP_004695409.1

11. hydrogenase (ubiquinone-8: 2 protons), periplasmatic
   Hydrogen [cytosol] + 2 H+ [cytosol] + Ubiquinone-8 [cytosol] => 2 H+ [periplasm] + Ubiquinol-8 [cytosol]

12. NADH dehydrogenase (ubiquinone-8 ), EC 1.6.5.3
   H+ + NADH + Ubiquinone-8 => NAD+ + Ubiquinol-8  (cytosol)
   Genes: F986_RS15525

13. NADH dehydrogenase (ubiquinone-8 & 3.5 protons), periplasmatic
   4.5 H+ [cytosol] + NADH [cytosol] + Ubiquinone-8 [cytosol] => 3.5 H+ [periplasm] + NAD+ [cytosol] + Ubiquinol-8 [cytosol]

14. NADH dehydrogenase (demethylmenaquinone-8 & 0 protons), EC 1.6.5.3
   2-Demethylmenaquinone 8 + H+ + NADH => 2-Demethylmenaquinol 8 + NAD+  (cytosol)
   Genes: F986_RS15525

15. nitrite Reductase (NADH), EC 1.7.1.15
   5 H+ + 3 NADH + Nitrite => 2 H2O + 3 NAD+ + Ammonium  (cytosol)
   Genes: 1217663.3.2226_49.peg or 1217663.3.2227_49.peg

16. Nitrite reductase (NADP), EC 1.7.1.4
   5 H+ + 3 NADPH + Nitrite => 2 H2O + 3 NADP+ + Ammonium  (cytosol)
   Genes: 1217663.3.2226_49.peg or 1217663.3.2227_49.peg

17. sn-glycerol 3-phosphate:quinone oxidoreductase
   Glycerol 3-phosphate + Chinone <=> Dihydroxyacetone phosphate + Hydroquinone  (cytosol)
   Genes: WP_004696260.1 or WP_004694343.1

18. Cytochrome oxidase, proton pump (Menaquinol), periplasmatic
   4 H+ [cytosol] + Menaquinol 8 [cytosol] + 0.5 O2 [cytosol] => H2O [cytosol] + 4 H+ [periplasm] + Menaquinone 8 [cytosol]

19. NADH dehydrogenase (menaquinone-8 & 0 protons), EC 1.6.5.3
   H+ + Menaquinone 8 + NADH => Menaquinol 8 + NAD+  (cytosol)
   Genes: F986_RS15525

20. cytochrome oxidase bd (menaquinol-8: 2 protons), periplasmatic
   2 H+ [cytosol] + Menaquinol 8 [cytosol] + 0.5 O2 [cytosol] => H2O [cytosol] + 2 H+ [periplasm] + Menaquinone 8 [cytosol]

21. bio1
   0.0030965 10-Formyltetrahydrofolate + 0.0030965 2-Demethylmenaquinone 8 + 0.0030965 5-Methyltetrahydrofolate + 0.0030965 acyl carrier protein + 0.025011 Peptidoglycan polymer (n subunits) + 0.0030965 Adenosylcobalamin + 0.42793 L-alanine + 0.0030965 S-Adenosyl-L-methionine + 0.2467 L-arginine + 0.20083 L-asparagine + 0.20083 L-aspartate + 40.1102 ATP + 0.0030965 calcium(2+) + 0.0030965 Chloride + 0.010648 cardiolipin (tetraoctadecanoyl, n-C18:0) + 0.010648 cardiolipin (14-methyl-hexadecanoyl, anteiso-C17) + 0.010648 cardiolipin (15-methyl-hexadecanoyl, iso-C17) + 0.0030965 CoA + 0.0030965 Co2+ + 0.025011 core oligosaccharide lipid A + 0.084104 CTP + 0.0030965 Cu2+ + 0.076147 L-cysteine + 0.018618 dATP + 0.013426 dCTP + 0.013426 dGTP + DNA replication + 0.02504 dTDP-L-rhamnose + 0.018618 dTTP + 0.0030965 FAD + 0.0030965 Fe2+ + 0.0030965 Fe3+ + 0.21909 L-glutamine + 0.21909 L-glutamate + 0.50987 Glycine + 0.0030965 Reduced glutathione + 0.13541 GTP + 35.5403 H2O + 0.079264 L-histidine + 0.2418 L-isoleucine + 0.0030965 potassium + 0.02504 KDO(2)-lipid IV(A) with laurate + 0.37539 L-leucine + 0.28544 L-lysine + 0.1278 L-methionine + 0.0030965 magnesium + 0.0030965 Mn2+ + 0.0030965 Menaquinone 8 + 0.0030965 NAD+ + 0.0030965 NADP+ + 0.010648 phosphatidylethanolamine (dioctadecanoyl, n-C18:0) + 0.010648 Phosphatidylethanolamine (14-methyl-hexadecanoyl, anteiso-C17) + 0.010648 Phosphatidylethanolamine (15-methyl-hexadecanoyl, iso-C17) + 0.010648 Phosphatidylglycerol (dioctadecanoyl, n-C18:0) + 0.010648 Phosphatidylglycerol (14-methyl-hexadecanoyl, anteiso-C17) + 0.010648 Phosphatidylglycerol (15-methyl-hexadecanoyl, iso-C17) + 0.15452 L-phenylalanine + 0.0030965 Protoheme + 0.18435 L-proline + Protein biosynthesis + 0.0030965 Putrescine + 0.0030965 Pyridoxal 5-phosphate + 0.0030965 Ubiquinone-8 + 0.0030965 Riboflavin + RNA transcription + 0.17946 L-serine + 0.0030965 Siroheme + 0.0030965 sulfate + 0.0030965 Spermidine + 0.0030965 5,6,7,8-Tetrahydrofolate + 0.0030965 Thiamine diphosphate + 0.21107 L-threonine + 0.047202 L-tryptophan + 0.12068 L-tyrosine + 0.025011 Undecaprenyl diphosphate + 0.090832 UTP + 0.35223 L-valine + 0.0030965 Zinc => 0.025011 Peptidoglycan polymer (n-1 subunits) + 40 ADP + 0.0030965 apoprotein + Produced biomass + 0.0030965 Cobinamide + 0.0030965 5,6-Dimethylbenzimidazole + 40 H+ + 39.9969 phosphate + 0.48461 Diphosphate  (cytosol)